AGORA2 Staphylococcus lugdunensis HKU09 01: Cholesterol metabolism
Organism: Staphylococcus lugdunensis HKU09 01
5 reactions and 4 genes.

1. Dimethylallyltranstransferase (DMATT), EC 2.5.1.1
   Dimethylallyl diphosphate + Isopentenyl diphosphate => Geranyl diphosphate + Diphosphate  (cytosol)
   Genes: g.3016.peg.509 and unknown genes

2. Geranyltranstransferase (GRTT), EC 2.5.1.10
   Geranyl diphosphate + Isopentenyl diphosphate => Farnesyl diphosphate + Diphosphate  (cytosol)
   Genes: unknown genes and g.3016.peg.509) or g.3016.peg.509

3. farnesyl-diphosphate:farnesyl-diphosphate farnesyltransferase (4,4-diapophytoene forming) (FRDPFT)
   2 Farnesyl diphosphate => Dehydrosqualene + 2 Diphosphate  (cytosol)
   Genes: g.3016.peg.148

4. Farnesyltranstransferase (FRTT), EC 2.5.1.29
   Farnesyl diphosphate + Isopentenyl diphosphate => 2-trans,6-trans,10-trans-geranylgeranyl diphosphate(3-) + Diphosphate  (cytosol)
   Genes: g.3016.peg.400

5. Farnesyltranstransferase (Trans, Trans, Cis-Geranylgeranyl Diphosphate-Generating) (FT), EC 2.5.1.-
   Farnesyl diphosphate + Isopentenyl diphosphate => Diphosphate + trans,trans,cis-Geranylgeranyl diphosphate  (cytosol)
   Genes: g.3016.peg.776

Genes: g.3016.peg.509, g.3016.peg.148, g.3016.peg.400, g.3016.peg.776